Nucleotide sugar metabolism in Streptococcus sanguinis VMC66
Subsystem of AGORA2 Streptococcus sanguinis VMC66, a genome-scale metabolic model of Streptococcus sanguinis VMC66, version 2.01. It holds 4 reactions and 9 genes.

reaction | equation | compartment | EC | gene rule | PMID
CDP-3,6-dideoxy-D-glucose 2-epimerase | CDP-3,6-dideoxy-D-glucose <-> CDP-3,6-dideoxy-D-mannose | cytosol | - | WP_002896780.1 or HMPREF9398_RS00340 | -
Glucose-1-Phosphate Thymidylyltransferase | dTTP + D-Glucose 1-phosphate + H+ -> dTDP-glucose(2-) + Diphosphate | cytosol | 2.7.7.24 | HMPREF9398_RS05865 or rfbA | -
DTDPglucose 4, 6-Dehydratase | dTDP-glucose(2-) -> dTDP-4-dehydro-6-deoxy-alpha-D-glucose(2-) + H2O | cytosol | 4.2.1.46 | HMPREF9398_RS05855 or WP_032914145.1 or HMPREF9398_RS09250 | -
ATP:D-ribose-5-phosphate 1-phosphotransferase | ATP + alpha-D-Ribose 5-phosphate <-> ADP + H+ + D-Ribose 1,5-bisphosphate | cytosol | - | HMPREF9398_RS04725 or WP_002895523.1 | -